Cell wall biosynthesis in Shigella sonnei 3233 85
Subsystem of AGORA2 Shigella sonnei 3233 85, a genome-scale metabolic model of Shigella sonnei 3233 85, version 2.01. It holds 35 reactions and 22 genes.

reaction | equation | compartment | EC | gene rule | PMID
Ethanolamine ammonia-lyase | Ethanolamine -> Acetaldehyde + Ammonium | cytosol | 4.3.1.7 | BD79_RS09630 or BD79_RS09635 | -
glucosamine-1-phosphate N-acetyltransferase | Acetyl-CoA + D-Glucosamine 1-phosphate -> N-Acetyl-D-glucosamine 1-phosphate + Coenzyme A + proton | cytosol | 2.3.1.157 | 766163.3.4331_5_4.peg | -
glutamine synthetase (uaaAgld) | ATP + Ammonium + Undecaprenyl-diphospho-N-acetylmuramoyl-(N-acetylglucosamine)-L-alanyl-D-glutamyl-L-lysyl-D-alanyl-D-alanine -> ADP + proton + hydrogenphosphate + Undecaprenyl-diphospho-N-acetylmuramoyl-(N-acetylglucosamine)-L-alanyl-D-glutaminyl-L-lysyl-D-alanyl-D-alanine | cytosol | 6.3.1.2 | BD79_RS02690 | -
Hexadecanoyl(palmitoyl)-glycerol-3-phosphate O-acyltransferase | Glycerol 3-phosphate + fa6coa,Iso-C16:0 CoA Isohexadecanoyl-CoA <-> 1-hexadecanoyl-sn-glycerol 3-phosphate + Coenzyme A | cytosol | - | BD79_RS01985 or (BD79_RS17100 and BD79_RS06735) | -
phosphoglucosamine mutase | D-Glucosamine 1-phosphate <-> D-Glucosamine 6-phosphate | cytosol | 5.4.2.10 | 766163.3.3712_3.peg | -
Stearoyl-glycerol-3-phosphate O-acyltransferase | Glycerol 3-phosphate + Stearoyl-CoA (n-C18:0CoA) -> 1-octadecanoyl-sn-glycerol 3-phosphate + Coenzyme A | cytosol | - | BD79_RS01985 or (BD79_RS06735 and BD79_RS17100) | -
Tetradecanoyl-CoA(myristoyl)-glycerol-3-phosphate O-acyltransferase | Glycerol 3-phosphate + Tetradecanoyl-CoA (n-C14:0CoA) <-> 1-tetradecanoyl-sn-glycerol 3-phosphate + Coenzyme A | cytosol | - | BD79_RS01985 or (BD79_RS17100 and BD79_RS06735) | -
dTDP-4-amino-4,6-dideoxy-D-glucose transaminase | dTDP-4-dehydro-6-deoxy-alpha-D-glucose(2-) + L-glutamate -> 2-Oxoglutarate + dTDP-4-amino-4,6-dideoxy-D-galactose | cytosol | 2.6.1.59 | BD79_RS03095 | -
dTDP-4-amino-4,6-dideoxy-D-glucose acetyltransferase | Acetyl-CoA + dTDP-4-amino-4,6-dideoxy-D-galactose -> Coenzyme A + dTDP-4-acetamido-4,6-dideoxy-D-galactose + proton | cytosol | 2.3.1.210 | BD79_RS03100 | -
DTDP-4-Dehydrorhamnose 3, 5-Epimerase | dTDP-4-dehydro-6-deoxy-alpha-D-glucose(2-) -> dTDP-4-dehydro-6-deoxy-L-mannose(2-) | cytosol | 5.1.3.13 | - | -
myristoyl-lipoteichoic acid synthesis (n=24), linked, N-acetylglucosamine substituted | Myristoyllipoteichoic acid (n=24), linked, unsubstituted + 24 UDP-N-acetyl-alpha-D-glucosamine(2-) <-> 24 proton + Myristoyllipoteichoic acid (n=24), linked, N-acetyl-D-glucosamine + 24 UDP | cytosol | 2.7.8.- | BD79_RS03130 | -
palmitoyl-lipoteichoic acid synthesis (n=24), linked, N-acetylglucosamine substituted | Palmitoyllipoteichoic acid (n=24), linked, unsubstituted + 24 UDP-N-acetyl-alpha-D-glucosamine(2-) <-> 24 proton + Palmitoyllipoteichoic acid (n=24), linked, N-acetyl-D-glucosamine + 24 UDP | cytosol | 2.7.8.- | BD79_RS03130 | -
stearoyl-lipoteichoic acid synthesis (n=24), linked, N-acetylglucosamine substituted | Stearoyllipoteichoic acid (n=24), linked, unsubstituted + 24 UDP-N-acetyl-alpha-D-glucosamine(2-) <-> 24 proton + Stearoyllipoteichoic acid (n=24), linked, N-acetyl-D-glucosamine + 24 UDP | cytosol | 2.7.8.- | BD79_RS03130 | -
anteisopentadecanoyl-lipoteichoic acid synthesis (n=24), linked, N-acetylglucosamine substituted | Anteisopentadecanoyllipoteichoic acid (n=24), linked, unsubstituted + 24 UDP-N-acetyl-alpha-D-glucosamine(2-) <-> Anteisopentadecanoyllipoteichoic acid (n=24), linked, N-acetyl-D-glucosamine + 24 proton + 24 UDP | cytosol | 2.7.8.- | BD79_RS03130 | -
anteisoheptadecanoyl-lipoteichoic acid synthesis (n=24), linked, N-acetylglucosamine substituted | Anteisoheptadecanoyllipoteichoic acid (n=24), linked, unsubstituted + 24 UDP-N-acetyl-alpha-D-glucosamine(2-) <-> Anteisoheptadecanoyllipoteichoic acid (n=24), linked, N-acetyl-D-glucosamine + 24 proton + 24 UDP | cytosol | 2.7.8.- | BD79_RS03130 | -
isotetradecanoyl-lipoteichoic acid synthesis (n=24), linked, N-acetylglucosamine substituted | Isotetradecanoyllipoteichoic acid (n=24), linked, unsubstituted + 24 UDP-N-acetyl-alpha-D-glucosamine(2-) <-> 24 proton + Isotetradecanoyllipoteichoic acid (n=24), linked, N-acetyl-D-glucosamine + 24 UDP | cytosol | 2.7.8.- | BD79_RS03130 | -
isopentadecanoyl-lipoteichoic acid synthesis (n=24), linked, N-acetylglucosamine substituted | Isopentadecanoyllipoteichoic acid (n=24), linked, unsubstituted + 24 UDP-N-acetyl-alpha-D-glucosamine(2-) <-> 24 proton + Isopentadecanoyllipoteichoic acid (n=24), linked, N-acetyl-D-glucosamine + 24 UDP | cytosol | 2.7.8.- | BD79_RS03130 | -
isohexadecanoyl-lipoteichoic acid synthesis (n=24), linked, N-acetylglucosamine substituted | Isohexadecanoyllipoteichoic acid (n=24), linked, unsubstituted + 24 UDP-N-acetyl-alpha-D-glucosamine(2-) <-> 24 proton + Isohexadecanoyllipoteichoic acid (n=24), linked, N-acetyl-D-glucosamine + 24 UDP | cytosol | 2.7.8.- | BD79_RS03130 | -
isoheptadecanoyl-lipoteichoic acid synthesis (n=24), linked, N-acetylglucosamine substituted | Isoheptadecanoyllipoteichoic acid (n=24), linked, unsubstituted + 24 UDP-N-acetyl-alpha-D-glucosamine(2-) <-> 24 proton + Isoheptadecanoyllipoteichoic acid (n=24), linked, N-acetyl-D-glucosamine + 24 UDP | cytosol | 2.7.8.- | BD79_RS03130 | -
UDP-N-acetylenolpyruvoylglucosamine reductase | proton + Nicotinamide adenine dinucleotide phosphate - reduced + UDP-N-acetyl-3-O-(1-carboxyvinyl)-D-glucosamine -> Nicotinamide adenine dinucleotide phosphate + UDP-N-acetylmuramate | cytosol | 1.1.1.158 | BD79_RS02040 | -
UDP-N-acetylmuramoyl-L-alanine synthetase | L-alanine + ATP + UDP-N-acetylmuramate -> ADP + proton + hydrogenphosphate + UDP-N-acetylmuramoyl-L-alanine | cytosol | 6.3.2.8 | BD79_RS21730 | -
UDP-N-acetylmuramoyl-L-alanyl-D-glutamate synthetase | ATP + D-Glutamate + UDP-N-acetylmuramoyl-L-alanine -> ADP + proton + hydrogenphosphate + UDP-N-acetylmuramoyl-L-alanyl-D-glutamate | cytosol | 6.3.2.9 | BD79_RS21745 | -
UDP-N-acetylmuramoyl-L-alanyl-D-glutamyl-meso-2,6-diaminopimelate synthetase | meso-2,6-Diaminoheptanedioate + ATP + UDP-N-acetylmuramoyl-L-alanyl-D-glutamate -> ADP + proton + hydrogenphosphate + UDP-N-acetylmuramoyl-L-alanyl-D-gamma-glutamyl-meso-2,6-diaminopimelate | cytosol | 6.3.2.13 | BD79_RS21760 | -
UDP-N-acetylmuramoyl-L-alanyl-D-glutamyl-meso-2,6-diaminopimeloyl-D-alanyl-D-alanine synthetase | D-Alanyl-D-alanine + ATP + UDP-N-acetylmuramoyl-L-alanyl-D-gamma-glutamyl-meso-2,6-diaminopimelate -> ADP + proton + hydrogenphosphate + UDP-N-acetylmuramoyl-L-alanyl-D-glutamyl-meso-2,6-diaminopimeloyl-D-alanyl-D-alanine | cytosol | 6.3.2.15 | - | -
phospho-N-acetylmuramoyl-pentapeptide-transferase (meso-2,6-diaminopimelate) | Undecaprenyl phosphate + UDP-N-acetylmuramoyl-L-alanyl-D-glutamyl-meso-2,6-diaminopimeloyl-D-alanyl-D-alanine -> Undecaprenyl-diphospho-N-acetylmuramoyl-L-alanyl-D-glutamyl-meso-2,6-diaminopimeloyl-D-alanyl-D-alanine + UMP | cytosol | 2.7.8.13 | BD79_RS21750 | -
UDP-N-acetylglucosamine-N-acetylmuramyl-(pentapeptide)pyrophosphoryl-undecaprenol N-acetylglucosamine transferase | UDP-N-acetyl-alpha-D-glucosamine(2-) + Undecaprenyl-diphospho-N-acetylmuramoyl-L-alanyl-D-glutamyl-meso-2,6-diaminopimeloyl-D-alanyl-D-alanine -> proton + Undecaprenyl-diphospho-N-acetylmuramoyl-(N-acetylglucosamine)-L-ala-D-glu-meso-2,6-diaminopimeloyl-D-ala-D-ala + UDP | cytosol | 2.4.1.227 | BD79_RS21735 | -
glutamine synthetase (uaagmda) | ATP + Ammonium + Undecaprenyl-diphospho-N-acetylmuramoyl-(N-acetylglucosamine)-L-ala-D-glu-meso-2,6-diaminopimeloyl-D-ala-D-ala -> ADP + proton + hydrogenphosphate + Undecaprenyl-diphospho-N-acetylmuramoyl-(N-acetylglucosamine)-L-alanyl-D-glutaminyl-meso-2,6-diaminopimeloyl-D-alanyl-D-alanine | cytosol | 6.3.1.2 | BD79_RS02690 | -
Peptidoglycan subunit synthesis | Peptidoglycan polymer (n-1 subunits) + proton + Undecaprenyl-diphospho-N-acetylmuramoyl-(N-acetylglucosamine)-L-ala-D-glu-meso-2,6-diaminopimeloyl-D-ala-D-ala -> Peptidoglycan polymer (n subunits) + Carbon dioxide + Undecaprenyl diphosphate | cytosol | - | BD79_RS21455 or BD79_RS05205 | -
undecaprenyl-diphosphatase | Water + Undecaprenyl diphosphate -> proton + hydrogenphosphate + Undecaprenyl phosphate | cytosol | 3.6.1.27 | BD79_RS06745 | -
UDP-N-acetylglucosamine:undecaprenylphosphate N-acetylglucosamine -1-phosphate transferase | UDP-N-acetyl-alpha-D-glucosamine(2-) + Undecaprenyl phosphate -> UMP + Undecaprenyl diphospho N-acetyl-glucosamine | cytosol | 2.7.8.33 | BD79_RS03130 | -
phospho-N-acetylmuramoyl-pentapeptide-transferase (gamma-glutamate) | UDP-N-acetylmuramoyl-L-alanyl-gamma-D-glutamyl-L-lysyl-D-alanyl-D-alanine + Undecaprenyl phosphate -> Undecaprenyl-diphospho-N-acetylmuramoyl-L-alanyl-gamma-D-glutamyl-L-lysyl-D-alanyl-D-alanine + UMP | cytosol | 2.7.8.13 | BD79_RS21750 | -
UDP-N-acetylglucosamine-N-acetylmuramyl-(pentapeptide)pyrophosphoryl-undecaprenol N-acetylglucosamine transferase | Undecaprenyl-diphospho-N-acetylmuramoyl-L-alanyl-gamma-D-glutamyl-L-lysyl-D-alanyl-D-alanine + UDP-N-acetyl-alpha-D-glucosamine(2-) -> proton + Undecaprenyl-diphospho-N-acetylmuramoyl-(N-acetylglucosamine)-L-alanyl-gamma-D-glutamyl-L-lysyl-D-alanyl-D-alanine + UDP | cytosol | 2.4.1.227 | BD79_RS21735 | -
glutamine synthetase (uaaGgla) | ATP + Ammonium + Undecaprenyl-diphospho-N-acetylmuramoyl-(N-acetylglucosamine)-L-alanyl-gamma-D-glutamyl-L-lysyl-D-alanyl-D-alanine -> ADP + proton + hydrogenphosphate + Undecaprenyl-diphospho-N-acetylmuramoyl-(N-acetylglucosamine)-L-alanyl-D-isoglutaminyl-L-lysyl-D-alanyl-D-alanine | cytosol | 6.3.1.2 | BD79_RS02690 | -
Undecaprenyl diphosphate synthase | Farnesyl diphosphate + 8 Isopentenyl diphosphate -> 8 Diphosphate + Undecaprenyl diphosphate | cytosol | 2.5.1.31 | BD79_RS21335 | -
URFGTT | 2-Octaprenyl-6-methoxy-1,4-benzoquinone + S-Adenosyl-L-methionine -> 2-Octaprenyl-3-methyl-6-methoxy-1,4-benzoquinone + S-Adenosyl-L-homocysteine + proton | cytosol | 2.1.1.- | 766163.3.4448_13.peg | -

Genes: BD79_RS03130, BD79_RS09630, BD79_RS09635, 766163.3.4331_5_4.peg, BD79_RS02690, BD79_RS01985, BD79_RS17100, BD79_RS06735, BD79_RS21750, BD79_RS21455, BD79_RS05205, 766163.3.3712_3.peg, BD79_RS03100, BD79_RS03095, BD79_RS21760, BD79_RS21735, BD79_RS21745, BD79_RS21730, BD79_RS02040, BD79_RS06745, BD79_RS21335, 766163.3.4448_13.peg